One subsystem of Model Exported from COBRA Toolbox (emilpaulitz/PCM), a genome-scale metabolic model of Arabidopsis thaliana: 26 reactions and 13 genes.

- Adenosine 5-triphosphate + H+, proton + Glucose 1-phosphate + 0.248996 prot_F4I8U2 + 0.268301 prot_P55230 => Diphosphate, Pyrophosphate + ADP-Glucose in the chloroplast. G1P adenylyltransferase (EC 2.7.7.27), encoded by APS2 [At1g05610] and APL2 [At1g27680].
- H2O, water + ADP-Glucose + 0.0988589 prot_F4IAG2 => Adenosine 5-diphosphate + H+, proton + Starch, X+1 glucose units in the chloroplast. starch synthase (EC 2.4.1.21), encoded by SS3 [At1g11720].
- Adenosine 5-triphosphate + H+, proton + Glucose 1-phosphate + 0.248996 prot_F4I8U2 + 0.271732 prot_Q9SIK1 => Diphosphate, Pyrophosphate + ADP-Glucose in the chloroplast. G1P adenylyltransferase (EC 2.7.7.27), encoded by APS2 [At1g05610] and APL4 [At2g21590].
- H2O, water + ADP-Glucose + 0.0730672 prot_Q9MAC8 => Adenosine 5-diphosphate + H+, proton + Starch, X+1 glucose units in the chloroplast. starch synthase (EC 2.4.1.21), encoded by SS2 [At3g01180].
- Adenosine 5-triphosphate + H+, proton + Glucose 1-phosphate + 0.248996 prot_F4I8U2 + 0.27091 prot_P55231 => Diphosphate, Pyrophosphate + ADP-Glucose in the chloroplast. G1P adenylyltransferase (EC 2.7.7.27), encoded by APS2 [At1g05610] and APL3 [At4g39210].
- H2O, water + ADP-Glucose + 0.0982207 prot_Q0WVX5 => Adenosine 5-diphosphate + H+, proton + Starch, X+1 glucose units in the chloroplast. starch synthase (EC 2.4.1.21), encoded by SS4 [At4g18240].
- Adenosine 5-triphosphate + H+, proton + Glucose 1-phosphate + 0.248996 prot_F4I8U2 + 0.269253 prot_P55229 => Diphosphate, Pyrophosphate + ADP-Glucose in the chloroplast. G1P adenylyltransferase (EC 2.7.7.27), encoded by APS2 [At1g05610] and APL1 [At5g19220].
- H2O, water + ADP-Glucose + 0.0601426 prot_Q9FNF2 => Adenosine 5-diphosphate + H+, proton + Starch, X+1 glucose units in the chloroplast. starch synthase (EC 2.4.1.21), encoded by SS1 [At5g24300].
- Adenosine 5-triphosphate + H+, proton + Glucose 1-phosphate + 0.264477 prot_P55228 + 0.268301 prot_P55230 => Diphosphate, Pyrophosphate + ADP-Glucose in the chloroplast. G1P adenylyltransferase (EC 2.7.7.27), encoded by APL2 [At1g27680] and ADG1 [At5g48300].
- ADP-Glucose + Starch, X+1 glucose units + 0.0988589 prot_F4IAG2 => Adenosine 5-diphosphate + H+, proton + Starch, X+2 glucose units in the chloroplast. starch synthase (EC 2.4.1.21), encoded by SS3 [At1g11720].
- Adenosine 5-triphosphate + H+, proton + Glucose 1-phosphate + 0.264477 prot_P55228 + 0.271732 prot_Q9SIK1 => Diphosphate, Pyrophosphate + ADP-Glucose in the chloroplast. G1P adenylyltransferase (EC 2.7.7.27), encoded by APL4 [At2g21590] and ADG1 [At5g48300].
- ADP-Glucose + Starch, X+1 glucose units + 0.0730672 prot_Q9MAC8 => Adenosine 5-diphosphate + H+, proton + Starch, X+2 glucose units in the chloroplast. starch synthase (EC 2.4.1.21), encoded by SS2 [At3g01180].
- Adenosine 5-triphosphate + H+, proton + Glucose 1-phosphate + 0.264477 prot_P55228 + 0.27091 prot_P55231 => Diphosphate, Pyrophosphate + ADP-Glucose in the chloroplast. G1P adenylyltransferase (EC 2.7.7.27), encoded by APL3 [At4g39210] and ADG1 [At5g48300].
- ADP-Glucose + Starch, X+1 glucose units + 0.0982207 prot_Q0WVX5 => Adenosine 5-diphosphate + H+, proton + Starch, X+2 glucose units in the chloroplast. starch synthase (EC 2.4.1.21), encoded by SS4 [At4g18240].
- Adenosine 5-triphosphate + H+, proton + Glucose 1-phosphate + 0.264477 prot_P55228 + 0.269253 prot_P55229 => Diphosphate, Pyrophosphate + ADP-Glucose in the chloroplast. G1P adenylyltransferase (EC 2.7.7.27), encoded by APL1 [At5g19220] and ADG1 [At5g48300].
- ADP-Glucose + Starch, X+1 glucose units + 0.0601426 prot_Q9FNF2 => Adenosine 5-diphosphate + H+, proton + Starch, X+2 glucose units in the chloroplast. starch synthase (EC 2.4.1.21), encoded by SS1 [At5g24300].
- ADP-Glucose + Starch, X+2 glucose units + 0.0988589 prot_F4IAG2 => Adenosine 5-diphosphate + H+, proton + Starch, X+3 glucose units in the chloroplast. starch synthase (EC 2.4.1.21), encoded by SS3 [At1g11720].
- ADP-Glucose + Starch, X+2 glucose units + 0.0730672 prot_Q9MAC8 => Adenosine 5-diphosphate + H+, proton + Starch, X+3 glucose units in the chloroplast. starch synthase (EC 2.4.1.21), encoded by SS2 [At3g01180].
- ADP-Glucose + Starch, X+2 glucose units + 0.0982207 prot_Q0WVX5 => Adenosine 5-diphosphate + H+, proton + Starch, X+3 glucose units in the chloroplast. starch synthase (EC 2.4.1.21), encoded by SS4 [At4g18240].
- ADP-Glucose + Starch, X+2 glucose units + 0.0601426 prot_Q9FNF2 => Adenosine 5-diphosphate + H+, proton + Starch, X+3 glucose units in the chloroplast. starch synthase (EC 2.4.1.21), encoded by SS1 [At5g24300].
- beta-D-glucose 6-phosphate + 0.0440892 prot_O49299 => Glucose 1-phosphate in the chloroplast. Phosphoglucomutase (EC 5.4.2.2), encoded by PGM3 [At1g23190].
- Glucose 1-phosphate + 0.129981 prot_O49299 => beta-D-glucose 6-phosphate in the chloroplast. Phosphoglucomutase (reversible) (EC 5.4.2.2), encoded by PGM3 [At1g23190].
- beta-D-glucose 6-phosphate + 0.0443063 prot_Q9SGC1 => Glucose 1-phosphate in the chloroplast. Phosphoglucomutase (EC 5.4.2.2), encoded by PGM2 [At1g70730].
- Glucose 1-phosphate + 0.130621 prot_Q9SGC1 => beta-D-glucose 6-phosphate in the chloroplast. Phosphoglucomutase (reversible) (EC 5.4.2.2), encoded by PGM2 [At1g70730].
- beta-D-glucose 6-phosphate + 0.0474518 prot_Q9SCY0 => Glucose 1-phosphate in the chloroplast. Phosphoglucomutase (EC 5.4.2.2), encoded by PGM [At5g51820].
- Glucose 1-phosphate + 0.139895 prot_Q9SCY0 => beta-D-glucose 6-phosphate in the chloroplast. Phosphoglucomutase (reversible) (EC 5.4.2.2), encoded by PGM [At5g51820].

Subsystem: starch synthesis